Odoribacter_splanchnicus_1651_6_DSM_20712 (opencobra/cobratoolbox): Sulfur metabolism
Organism: Odoribacter splanchnicus
3 reactions and 4 genes.

1. Sulfate adenyltransferase (SADT2), EC 2.7.7.4
   ATP + GTP + H2O + sulfate => 5-adenylyl sulfate(2-) + GDP + phosphate + Diphosphate  (cytosol)
   Genes: 709991.5.peg.573 and 709991.5.peg.574

2. AMP,sulfite:thioredoxin-disulfide oxidoreductase(adenosine-5-phosphosulfate-forming) (PAAMOR)
   H2O + Phosphoadenosine phosphosulfate + Reduced thioredoxin => AMP + 2 H+ + phosphate + Sulfite + Oxidized thioredoxin  (cytosol)
   Genes: 709991.5.peg.1280 and 709991.5.peg.1280

3. Thioredoxin reductase (EC 1.8.1.9) (TRDRr)
   H+ + NADPH + Oxidized thioredoxin <=> NADP+ + Reduced thioredoxin  (cytosol)
   Genes: 709991.5.peg.399